Pyruvate metabolism in Gracilibacter sp BRH c7a
Subsystem of AGORA2 Gracilibacter sp BRH c7a, a genome-scale metabolic model of Gracilibacter sp BRH c7a, version 2.01. It holds 15 reactions and 21 genes.
Reactions are grouped by the subsystem they have in other AGORA2 strains.

reaction | equation | compartment | EC | gene rule | PMID
ACALD: acetaldehyde dehydrogenase (acetylating) | Acetaldehyde + Coenzyme A + Nicotinamide adenine dinucleotide <-> Acetyl-CoA + proton + Nicotinamide adenine dinucleotide - reduced | cytoplasm | 1.2.1.10 | Gracilibacter_sp_BRH_c7a.RAST.CDS.1952 | -
ACCOACL: Acetyl-CoA:carbon-dioxide ligase (ADP-forming) | Acetyl-CoA + Carboxybiotin-carboxyl-carrier protein -> Holocarboxylase (biotin covalent bound to Lys residue of apoC) + Malonyl-CoA | cytoplasm | 6.4.1.2 | Gracilibacter_sp_BRH_c7a.RAST.CDS.3421 and Gracilibacter_sp_BRH_c7a.RAST.CDS.3420 | -
POR4: Pyruvate-flavodoxin oxidoreductase (EC 1.2.7.-) | Acetyl-CoA + Carbon dioxide + Reduced ferredoxin <-> Coenzyme A + Oxidized ferredoxin + proton + Pyruvate | cytoplasm | 1.2.7.1 | Gracilibacter_sp_BRH_c7a.RAST.CDS.2988 or Gracilibacter_sp_BRH_c7a.RAST.CDS.3359 | -
PFL: pyruvate formate lyase | Coenzyme A + Pyruvate -> Acetyl-CoA + Formate | cytoplasm | 2.3.1.54 | Gracilibacter_sp_BRH_c7a.RAST.CDS.3336 or Gracilibacter_sp_BRH_c7a.RAST.CDS.3335 | -
ACKr: acetate kinase | Acetate + ATP <-> Acetyl phosphate + ADP | cytoplasm | 2.7.2.1 | Gracilibacter_sp_BRH_c7a.RAST.CDS.637 | -
AKGS: 2-Oxogluterate synthase | Carbon dioxide + Nicotinamide adenine dinucleotide - reduced + Succinyl-CoA -> 2-Oxoglutarate + Coenzyme A + Nicotinamide adenine dinucleotide | cytoplasm | 1.2.4.2, 1.8.1.4, 2.3.1.61 | Gracilibacter_sp_BRH_c7a.RAST.CDS.1953 | -
ALCD19: alcohol dehydrogenase (glycerol) | D-Glyceraldehyde + proton + Nicotinamide adenine dinucleotide - reduced <-> Glycerol + Nicotinamide adenine dinucleotide | cytoplasm | 1.1.1.1 | Gracilibacter_sp_BRH_c7a.RAST.CDS.3775 or Gracilibacter_sp_BRH_c7a.RAST.CDS.1940 or Gracilibacter_sp_BRH_c7a.RAST.CDS.1952 or Gracilibacter_sp_BRH_c7a.RAST.CDS.2352 or Gracilibacter_sp_BRH_c7a.RAST.CDS.2737 | -
ALCD4: alcohol dehydrogenase (butanol) | butanol + Nicotinamide adenine dinucleotide <-> Butanal + proton + Nicotinamide adenine dinucleotide - reduced | cytoplasm | 1.1.1.- | (Gracilibacter_sp_BRH_c7a.RAST.CDS.3196 or Gracilibacter_sp_BRH_c7a.RAST.CDS.4035) and unknown gene | -
L_LACD: L-Lactate dehydrogenase, irreversible | 2 Ferricytochrome c + L-lactate -> 2 Ferrocytochrome C + 2 proton + Pyruvate | cytoplasm | - | Gracilibacter_sp_BRH_c7a.RAST.CDS.359 or Gracilibacter_sp_BRH_c7a.RAST.CDS.2580 | -
L_LACD2: L-Lactate dehydrogenase (ubiquinone) | L-lactate + Ubiquinone-8 -> Pyruvate + Ubiquinol-8 | cytoplasm | 1.1.2.3 | Gracilibacter_sp_BRH_c7a.RAST.CDS.2580 or Gracilibacter_sp_BRH_c7a.RAST.CDS.359 | -
L_LACD3: L-Lactate dehydrogenase (menaquinone) | L-lactate + Menaquinone 8 -> Menaquinol 8 + Pyruvate | cytoplasm | 1.1.2.3 | Gracilibacter_sp_BRH_c7a.RAST.CDS.359 or Gracilibacter_sp_BRH_c7a.RAST.CDS.2580 | -
ME2: Malic Enzyme (NADP) | L-malate + Nicotinamide adenine dinucleotide phosphate -> Carbon dioxide + Nicotinamide adenine dinucleotide phosphate - reduced + Pyruvate | cytoplasm | 1.1.1.40 | Gracilibacter_sp_BRH_c7a.RAST.CDS.1209 | -
MGSA: Methylglyoxal Synthase | Dihydroxyacetone phosphate -> methylglyoxal + hydrogenphosphate | cytoplasm | 4.2.3.3 | Gracilibacter_sp_BRH_c7a.RAST.CDS.1248 | -
LGTHL: Lactoylglutathione Lyase | Reduced glutathione + methylglyoxal -> (R)-S-lactoylglutathionate(1-) | cytoplasm | 4.4.1.5 | Gracilibacter_sp_BRH_c7a.RAST.CDS.2712 | -
GLYOX: Hydroxyacylglutathione Hydrolase | Water + (R)-S-lactoylglutathionate(1-) -> Reduced glutathione + proton + D-lactate | cytoplasm | 3.1.2.6 | Gracilibacter_sp_BRH_c7a.RAST.CDS.120 | -

Genes: Gracilibacter_sp_BRH_c7a.RAST.CDS.1952, Gracilibacter_sp_BRH_c7a.RAST.CDS.3421, Gracilibacter_sp_BRH_c7a.RAST.CDS.3420, Gracilibacter_sp_BRH_c7a.RAST.CDS.637, Gracilibacter_sp_BRH_c7a.RAST.CDS.1953, Gracilibacter_sp_BRH_c7a.RAST.CDS.3775, Gracilibacter_sp_BRH_c7a.RAST.CDS.1940, Gracilibacter_sp_BRH_c7a.RAST.CDS.2352, Gracilibacter_sp_BRH_c7a.RAST.CDS.2737, Gracilibacter_sp_BRH_c7a.RAST.CDS.3196, Gracilibacter_sp_BRH_c7a.RAST.CDS.4035, Gracilibacter_sp_BRH_c7a.RAST.CDS.120, Gracilibacter_sp_BRH_c7a.RAST.CDS.2712, Gracilibacter_sp_BRH_c7a.RAST.CDS.359, Gracilibacter_sp_BRH_c7a.RAST.CDS.2580, Gracilibacter_sp_BRH_c7a.RAST.CDS.1209, Gracilibacter_sp_BRH_c7a.RAST.CDS.1248, Gracilibacter_sp_BRH_c7a.RAST.CDS.3336, Gracilibacter_sp_BRH_c7a.RAST.CDS.3335, Gracilibacter_sp_BRH_c7a.RAST.CDS.2988, Gracilibacter_sp_BRH_c7a.RAST.CDS.3359